# De Novo Triacylglycerol Biosynthesis TG(18:2(9Z,12Z)/20:4(8Z,11Z,14Z,17Z)/22:5(4Z,7Z,10Z,13Z,16Z)) (SMP0075551, PW076567)

Organism: Bos taurus
Category: Metabolic

## Reactions
1. NADH + Dihydroxyacetone phosphate + Hydrogen Ion => NAD + Glycerol 3-phosphate; catalysed by Glycerol-3-phosphate dehydrogenase [NAD(+)], cytoplasmic (GPD1)
2. Linoleoyl-CoA + Glycerol 3-phosphate => Coenzyme A + LPA(18:2(9Z,12Z)/0:0); catalysed by Dihydroxyacetone phosphate acyltransferase (GNPAT)
3. Transport: LPA(18:2(9Z,12Z)/0:0) [Mitochondrial Outer Membrane] => LPA(18:2(9Z,12Z)/0:0) [Endoplasmic Reticulum Membrane]
4. LPA(18:2(9Z,12Z)/0:0) + Eicosatetraenoyl-CoA => Coenzyme A + PA(18:2(9Z,12Z)/20:4(8Z,11Z,14Z,17Z)); catalysed by 1-acyl-sn-glycerol-3-phosphate acyltransferase alpha (AGPAT1)
5. Water + PA(18:2(9Z,12Z)/20:4(8Z,11Z,14Z,17Z)) => DG(18:2(9Z,12Z)/20:4(8Z,11Z,14Z,17Z)/0:0) + Phosphate; catalysed by Lipin 1 (LPIN1)
6. Osbondoyl-CoA + DG(18:2(9Z,12Z)/20:4(8Z,11Z,14Z,17Z)/0:0) => Coenzyme A + TG(18:2(9Z,12Z)/20:4(8Z,11Z,14Z,17Z)/22:5(4Z,7Z,10Z,13Z,16Z)); catalysed by Diacylglycerol O-acyltransferase 1 (DGAT1)

## Linked pathways
Glycolysis via Dihydroxyacetone phosphate

## Proteins
Glycerol-3-phosphate dehydrogenase [NAD(+)], cytoplasmic (GPD1, Q5EA88); Dihydroxyacetone phosphate acyltransferase (GNPAT, A4IF87); Lipin 1 (LPIN1, E1BPE8); Diacylglycerol O-acyltransferase 1 (DGAT1, Q8MK44); 1-acyl-sn-glycerol-3-phosphate acyltransferase alpha (AGPAT1, Q95JH2)

## Metabolites
Coenzyme A; DG(18:2(9Z,12Z)/20:4(8Z,11Z,14Z,17Z)/0:0); Dihydroxyacetone phosphate; Eicosatetraenoyl-CoA; Glycerol 3-phosphate; Hydrogen Ion; LPA(18:2(9Z,12Z)/0:0); Linoleoyl-CoA; NAD; NADH; Osbondoyl-CoA; PA(18:2(9Z,12Z)/20:4(8Z,11Z,14Z,17Z)); Phosphate; TG(18:2(9Z,12Z)/20:4(8Z,11Z,14Z,17Z)/22:5(4Z,7Z,10Z,13Z,16Z)); Water

## Description
A triglyceride (TG, triacylglycerol, TAG, or triacylglyceride) is an ester derived from glycerol and three fatty acids. Triglycerides are the main constituents of body fat in humans and other animals, as well as vegetable fat. They are also present in the blood to enable the bidirectional transference of adipose fat and blood glucose from the liver, and are a major component of human skin oils (Wikipedia). De novo biosynthesis of triglycerides is also known as the phosphatidic acid pathway, and it is mainly associated with the liver and adipose tissue. All membrane-localized enzymes are coloured dark green in the image. First, dihydroxyacetone phosphate (or glycerone phosphate) from glycolysis is used by the cytosolic enzyme glycerol-3-phosphate dehydrogenase [NAD(+)] to synthesize sn-glycerol 3-phosphate. Second, the mitochondrial outer membrane enzyme glycerol-3-phosphate acyltransferase esterifies an acyl-group to the sn-1 position of sn-glycerol 3-phosphate to form 1-acyl-sn-glycerol 3-phosphate (lysophosphatidic acid or LPA). The next three steps are localized to the endoplasmic reticulum membrane. The enzyme 1-acyl-sn-glycerol-3-phosphate acyltransferase converts LPA into phosphatidic acid (1,2-diacyl-sn-glycerol 3-phosphate) by esterifying an acyl-group to the sn-2 position of the glycerol backbone. Next, magnesium-dependent phosphatidate phosphatase catalyzes the conversion of phosphatidic acid into diacylglycerol. Last, the enzyme diacylglycerol O-acyltransferase synthesizes triacylglycerol from diacylglycerol and a fatty acyl-CoA.